CoA synthesis in Streptococcus agalactiae ILRI112
Subsystem of AGORA2 Streptococcus agalactiae ILRI112, a genome-scale metabolic model of Streptococcus agalactiae ILRI112, version 2.01. It holds 9 reactions and 10 genes.

1. acyl-carrier protein synthase (ACPS1), EC 2.7.8.7
   apoprotein + Coenzyme A → acyl carrier protein + proton + adenosine 3,5-bismonophosphate(4-)  (cytosol)
   Genes: SAIL_17400

2. 2-dehydropantoate 2-reductase (DPR), EC 1.1.1.169
   2-Dehydropantoate + proton + Nicotinamide adenine dinucleotide phosphate - reduced → Nicotinamide adenine dinucleotide phosphate + (R)-Pantoate  (cytosol)
   Genes: 1318615.3.1307.peg

3. Pantothenate Kinase (PNTK), EC 2.7.1.33
   ATP + (R)-Pantothenate → D-4-Phosphopantothenate + ADP + proton  (cytosol)
   Genes: 1318615.3.978_7.peg

4. Phosphopantothenate-Cysteine Ligase (PPNCL3), EC 6.3.2.-, 6.3.2.5
   D-4-Phosphopantothenate + ATP + L-cysteine → N-((R)-4-Phosphopantothenoyl)-L-cysteine + AMP + proton + Diphosphate  (cytosol)
   Genes: SAIL_11770 or SAIL_11780

5. Phosphopantothenoylcysteine Decarboxylase (PPCDC), EC 4.1.1.36
   N-((R)-4-Phosphopantothenoyl)-L-cysteine + proton → Carbon dioxide + Pantetheine 4-phosphate  (cytosol)
   Genes: 1318615.3.1087.peg

6. Phosphopantetheine Adenylyltransferase (Ec 2.7.7.3) (PTPAT)
   ATP + proton + Pantetheine 4-phosphate → Dephospho-CoA + Diphosphate  (cytosol)
   Genes: 1318615.3.481_15.peg

7. Dephospho Coenzyme A Kinase (DPCOAK), EC 2.7.1.24
   ATP + Dephospho-CoA → ADP + Coenzyme A + proton  (cytosol)
   Genes: 1318615.3.1451_12.peg

8. ATP:Pantothenate 4-Phosphotransferase (r0578), EC 2.7.1.33
   ATP + pantetheine ⇌ ADP + proton + Pantetheine 4-phosphate  (cytosol)
   Genes: 1318615.3.978_7.peg

9. (R)-4-Phosphopantothenate:L-Cysteine Ligase Ec:6.3.2.5 (r0671)
   D-4-Phosphopantothenate + CTP + L-cysteine → N-((R)-4-Phosphopantothenoyl)-L-cysteine + CMP + proton + Diphosphate  (cytosol)
   Genes: 1318615.3.1085.peg or 1318615.3.1086.peg